C5-Branched dibasic acid metabolism in Treponema brennaborense (strain DSM 12168 / CIP 105900 / DD5/3)
Subsystem of Path2Models BMID000000140286, a genome-scale metabolic model of Treponema brennaborense (strain DSM 12168 / CIP 105900 / DD5/3). It holds 5 reactions and 12 genes.
The model assigns no subsystems; reactions are grouped by the KEGG pathway of their KEGG reaction, so a group may be only a fragment of its pathway. Arrows are two-way because the pipeline did not curate directions.

1. R03898, EC 4.2.1.35
   H2O + citraconate(2-) ⇌ D-erythro-3-methylmalate(2-)  (intracellular)
   Genes: Trebr_1397 or Trebr_1398

2. (2R,3S)-3-methylmalate:NAD+ oxidoreductase, EC 1.1.1.85, 1.1.1.n5
   NADH(2-) + CO(2) + 2-oxobutanoate ⇌ D-erythro-3-methylmalate(2-) + NAD(+)  (intracellular)
   Genes: Trebr_2045

3. (R)-2-Methylmalate hydro-lyase, EC 4.2.1.35
   H2O + citraconate(2-) ⇌ D-citramalate(2-)  (intracellular)
   Genes: Trebr_1397 or Trebr_1398 or MetaCyc_GHVD_1430_MONOMER

4. pyruvate:pyruvate acetaldehydetransferase (decarboxylating), EC 2.2.1.6, 4.1.3.18
   H(+) + 2 pyruvate ⇌ CO(2) + 2-acetyllactate  (intracellular)
   Genes: Trebr_0728 or Trebr_0758 or Trebr_0811 or Trebr_1282 or MetaCyc_GHVD_1309_MONOMER or MetaCyc_GHVD_741_MONOMER or MetaCyc_GHVD_771_MONOMER or MetaCyc_GHVD_826_MONOMER

5. R03897
   H2O + citraconate(2-) ⇌ β-methyl-D-malate  (intracellular)
   Genes: MetaCyc_GHVD_1430_MONOMER

Genes: Trebr_1397, Trebr_1398, Trebr_2045, MetaCyc_GHVD_1430_MONOMER, Trebr_0728, Trebr_0758, Trebr_0811, Trebr_1282, MetaCyc_GHVD_1309_MONOMER, MetaCyc_GHVD_741_MONOMER, MetaCyc_GHVD_771_MONOMER, MetaCyc_GHVD_826_MONOMER